Reactions with no subsystem in Vibrio parahaemolyticus serotype O3:K6 (strain RIMD 2210633) (part 1 of 6)
Subsystem of Path2Models BMID000000141170, a genome-scale metabolic model of Vibrio parahaemolyticus serotype O3:K6 (strain RIMD 2210633). It holds 856 reactions and 605 genes.

reaction | equation | compartment | EC | gene rule | PMID
R07462 | C15814 ⇌ C15815 | intracellular | 2.7.7.73 | thiF | -
R07465 | 2-iminoacetate + C15815 + L-tyrosine zwitterion ⇌ 4-methyl-5-(2-phosphonatooxyethyl)thiazole(2-) | intracellular | - | VP_RS14965 | -
R07464 | 4-methyl-5-(2-phosphonatooxyethyl)thiazole(2-) ⇌ C15815 + 1-deoxy-D-xylulose 5-phosphate(2-) + L-tyrosine zwitterion | intracellular | - | VP_RS14965 or thiH | -
MNXR24802_i | 2-iminoacetate + 1-deoxy-D-xylulose 5-phosphate(2-) + a thiocarboxy-adenylated-[ThiS-Protein] ⇌ a ThiS sulfur-carrier protein + 2 H2O + (R,Z)- 2-(2-carboxy-4-methylthiazol-5(2H)-ylidene)ethyl phosphate | intracellular | 2.8.1.10 | MetaCyc_GHK4_3159_MONOMER | -
MNXR24017_i | diphosphate(3-) + a carboxy-adenylated-[ThiS sulfur-carrier protein] ⇌ a ThiS sulfur-carrier protein + ATP | intracellular | 2.7.7.73 | - | -
MNXR62641_i | 2 H(+) + 2-Methyl-4-amino-5-hydroxymethylpyrimidine diphosphate + (R,Z)- 2-(2-carboxy-4-methylthiazol-5(2H)-ylidene)ethyl phosphate ⇌ diphosphate(3-) + CO(2) + thiamine(1+) monophosphate(2-) | intracellular | 2.5.1.3 | MetaCyc_GHK4_3353_MONOMER or MetaCyc_GHK4_3162_MONOMER | -
pyruvate:NAD+ 2-oxidoreductase (CoA-acetylating) | CoA + pyruvate + NAD(+) ⇌ NADH(2-) + CO(2) + acetyl-CoA(4-) | intracellular | 1.2.1.-, 1.2.1.51, 1.2.4.1, 1.8.1.4, 2.3.1.12 | pflB or lpdA or aceF or aceE or VP_RS18295 or VP_RS18300 or pdhA or VP_RS22655 or MetaCyc_GHK4_3880_MONOMER or MetaCyc_GHK4_2578_MONOMER | -
Acetyl-CoA:carbon-dioxide ligase (ADP-forming) | acetyl-CoA(4-) + Carboxybiotin-carboxyl-carrier protein ⇌ malonyl-CoA(5-) + Holo-[carboxylase] | intracellular | 6.4.1.2 | accD or accA or accB or accC or accD | -
biotin-carboxyl-carrier-protein:carbon-dioxide ligase (ADP-forming) | ATP + bicarbonate + Holo-[carboxylase] ⇌ Carboxybiotin-carboxyl-carrier protein + ADP + phosphate | intracellular | 6.3.4.14 | accC or accD or accA or accB or accD | -
MNXR62627_i | CoA + 3-oxohexanoyl-CoA ⇌ acetyl-CoA(4-) + butanoyl-CoA | intracellular | 2.3.1.16 | MetaCyc_GHK4_29_MONOMER or MetaCyc_GHK4_2266_MONOMER | -
MNXR22325_i | CoA + 3,22-dioxochol-4-en-24-oyl-CoA ⇌ acetyl-CoA(4-) + 3-oxo-23,24-bisnorchol-4-en-22-oyl-CoA | intracellular | 2.3.1.16 | MetaCyc_GHK4_29_MONOMER or MetaCyc_GHK4_2266_MONOMER | -
MNXR61995_i | CoA + 3-oxo-fatty acyl-CoA(4-) ⇌ acetyl-CoA(4-) + a 2,3,4-saturated fatty acyl CoA | intracellular | 2.3.1.16 | MetaCyc_GHK4_3853_MONOMER or MetaCyc_GHK4_4363_MONOMER or MetaCyc_GHK4_29_MONOMER or MetaCyc_GHK4_2266_MONOMER | -
MNXR61858_i | diphosphate(3-) + AMP + a 2,3,4-saturated fatty acyl CoA ⇌ CoA + ATP + a 2,3,4-saturated fatty acid | intracellular | 6.2.1.3 | MetaCyc_GHK4_4392_MONOMER or MetaCyc_GHK4_362_MONOMER or MetaCyc_GHK4_1781_MONOMER or MetaCyc_GHK4_2019_MONOMER or MetaCyc_GHK4_2482_MONOMER or MetaCyc_GHK4_911_MONOMER | -
MNXR64197_i | H2O + a 2,3,4-saturated fatty acyl CoA ⇌ H(+) + CoA + a 2,3,4-saturated fatty acid | intracellular | 3.1.2.2 | - | -
MNXR64144_i | H2O + fatty aldehyde + NAD(+) ⇌ 2 H(+) + NADH(2-) + a 2,3,4-saturated fatty acid | intracellular | 1.2.1.- | MetaCyc_GHK4_1378_MONOMER | -
2-Propyn-1-al:NAD+ oxidoreductase | H2O + prop-2-ynal + NAD(+) ⇌ 2 H(+) + NADH(2-) + propynoate | intracellular | 1.2.1.3 | exaC or VP1776 | -
2-Oxoglutarate dehydrogenase complex | CoA + 2-oxoglutarate + NAD(+) ⇌ NADH(2-) + CO(2) + succinyl-CoA(5-) | intracellular | 1.2.1.52, 1.2.4.2, 1.8.1.4, 2.3.1.61 | sucA or odhB or lpdA | -
2-oxoglutarate:[dihydrolipoyllysine-residue succinyltransferase]-lipoyllysine 2-oxidoreductase (decarboxylating, acceptor-succinylating) | 2 H(+) + 2-oxoglutarate + Enzyme N6-(lipoyl)lysine ⇌ CO(2) + [Dihydrolipoyllysine-residue succinyltransferase] S-succinyldihydrolipoyllysine | intracellular | 1.2.4.2 | sucA or odhB or lpdA | -
R09094 | H(+) + formate ⇌ CO(2) + H2 | intracellular | - | VP_RS07325 or fdh3B or VP_RS07335 or fdhF | -
RXN-13158.c | NAD(+) + (2R,3S)-3-isopropylmalate(2-) ⇌ NADH(2-) + CO(2) + 4-methyl-2-oxopentanoate | intracellular | 1.1.1.85 | leuB or MetaCyc_GHK4_355_MONOMER | -
(S)-3-methyl-2-oxopentanoate:NAD+ 2-oxidoreductase (CoA-methylbutanoylating) | CoA + (S)-3-methyl-2-oxovalerate + NAD(+) ⇌ NADH(2-) + CO(2) + 2-methylbutanoyl-CoA | intracellular | 1.2.1.-, 1.2.1.25 | MetaCyc_GHK4_2576_MONOMER | -
MNXR37192_i | 2-methylbutanoyl-CoA + an [apo BCAA dehydrogenase E2 protein] N6-dihydrolipoyl-L-lysine ⇌ [lipoamide acyltransferase] N6-S-[2-methylbutanoyl]dihydrolipoyl-L-lysine + CoA | intracellular | 2.3.1.168 | - | -
MNXR20554_i | (S)-3-methyl-2-oxovalerate + an [apo BCAA dehydrogenase E2 protein] N6-lipoyl-L-lysine ⇌ [lipoamide acyltransferase] N6-S-[2-methylbutanoyl]dihydrolipoyl-L-lysine + CO(2) | intracellular | 1.2.4.4 | MetaCyc_GHK4_3878_MONOMER | -
MNXR19607_i | 2 H(+) + a [2-oxoglutarate dehydrogenase E2 protein] N6-lipoyl-L-lysine + 2-oxoglutarate ⇌ a [2-oxoglutarate dehydrogenase E2 protein] N6-S-succinyldihydrolipoyl-L-lysine + CO(2) | intracellular | 1.2.4.2 | MetaCyc_GHK4_888_MONOMER | -
MNXR63852_i | H(+) + a [2-oxoglutarate dehydrogenase E2 protein] N6-dihydrolipoyl-L-lysine + succinyl-CoA ⇌ CoA + a [2-oxoglutarate dehydrogenase E2 protein] N6-S-succinyldihydrolipoyl-L-lysine | intracellular | 2.3.1.61 | MetaCyc_GHK4_889_MONOMER | -
MNXR3069_i | D-threo-isocitrate(3-) + NADP(+) ⇌ CO(2) + 2-oxoglutarate + NADPH | intracellular | 1.1.1.42 | MetaCyc_GHK4_1059_MONOMER | -
L-glutamate:ferredoxin oxidoreductase (deaminating) | 3 H(+) + NH4(+) + 2 reduced ferredoxin + 2-oxoglutarate ⇌ 2 oxidized ferredoxin + H2O + L-glutamate | intracellular | 1.4.7.1 | MetaCyc_GHK4_3999_MONOMER or MetaCyc_GHK4_496_MONOMER or MetaCyc_GHK4_1248_MONOMER | -
plastocyanin:ferredoxin oxidoreductase (light-dependent) | reduced ferredoxin + an oxidized plastocyanin ⇌ oxidized ferredoxin + hnu + a reduced plastocyanin | intracellular | 1.97.1.12 | MetaCyc_GHK4_1237_MONOMER | -
MNXR26753_i | 2 plastoquinol-9 + dioxygen ⇌ 2 plastoquinone-9 + 2 H2O + 4 hnu | intracellular | 1.10.3.9 | - | -
Plastoquinol:oxidized-plastocyanin oxidoreductase | 2 H(+) + plastoquinol-9 + 2 an oxidized plastocyanin ⇌ 4 H(+) + plastoquinone-9 + 2 a reduced plastocyanin | intracellular | 1.10.9.1, 1.10.99.1 | - | -
MNXR62581_i | H(+) + plastoquinone-9 + NADPH ⇌ plastoquinol-9 + NADP(+) | intracellular | 1.6.5.2 | - | -
MNXR3146_i | H(+) + (S)-2-hydroxy-2-ethyl-3-oxobutanoate + NADPH ⇌ (2R,3R)-2,3-dihydroxy-3-methylpentanoate + NADP(+) | intracellular | 1.1.1.86 | MetaCyc_GHK4_41_MONOMER | -
primary_alcohol:NADP+ oxidoreductase | H(+) + aldehyde + NADPH ⇌ NADP(+) + a primary alcohol | intracellular | 1.1.1.2, 1.1.1.71 | MetaCyc_GHK4_3294_MONOMER or MetaCyc_GHK4_3798_MONOMER or MetaCyc_GHK4_28_MONOMER or MetaCyc_GHK4_1476_MONOMER or MetaCyc_GHK4_2177_MONOMER | -
MNXR37387_i | a primary alcohol + 2 an oxidized cytochrome c550 ⇌ aldehyde + 2 a reduced cytochrome c550 | intracellular | 1.1.2.8 | MetaCyc_GHK4_3294_MONOMER or MetaCyc_GHK4_3798_MONOMER or MetaCyc_GHK4_1476_MONOMER or MetaCyc_GHK4_2177_MONOMER | -
alcohol:azurin oxidoreductase | a primary alcohol + an oxidized azurin ⇌ aldehyde + a reduced azurin | intracellular | 1.1.9.1 | MetaCyc_GHK4_3294_MONOMER or MetaCyc_GHK4_3798_MONOMER or MetaCyc_GHK4_1476_MONOMER or MetaCyc_GHK4_2177_MONOMER | -
MNXR37386_i | 2 an oxidized cytochrome cL + a primary alcohol ⇌ 2 a reduced cytochrome cL + aldehyde | intracellular | 1.1.2.7 | MetaCyc_GHK4_3294_MONOMER or MetaCyc_GHK4_3798_MONOMER or MetaCyc_GHK4_1476_MONOMER or MetaCyc_GHK4_2177_MONOMER | -
aldehyde:NADP+ oxidoreductase | H2O + aldehyde + NADP(+) ⇌ 2 H(+) + NADPH + fatty acid anion | intracellular | 1.2.1.4, 1.2.1.5 | MetaCyc_GHK4_3994_MONOMER or MetaCyc_GHK4_4362_MONOMER or MetaCyc_GHK4_1754_MONOMER or MetaCyc_GHK4_1827_MONOMER or MetaCyc_GHK4_1828_MONOMER | -
Acyl-CoA hydrolase | H2O + acyl-CoA ⇌ H(+) + CoA + fatty acid anion | intracellular | 3.1.2.18, 3.1.2.19, 3.1.2.20 | MetaCyc_GHK4_997_MONOMER or MetaCyc_GHK4_2026_MONOMER | -
Monocarboxylic acid amide amidohydrolase | H2O + monocarboxylic acid amide ⇌ H(+) + NH4(+) + fatty acid anion | intracellular | 3.5.1.4 | MetaCyc_GHK4_1967_MONOMER | -
Acyl phosphate phosphohydrolase | H(+) + fatty acid anion + phosphate ⇌ acyl monophosphate + H2O | intracellular | 3.6.1.7 | MetaCyc_GHK4_1678_MONOMER | -
MNXR63220_i | H2O + fatty aldehyde + NAD(+) ⇌ H(+) + NADH(2-) + fatty acid anion | intracellular | 1.2.1.3 | MetaCyc_GHK4_1378_MONOMER | -
L-Histidinol:NAD+ oxidoreductase | 3 H(+) + 2 NADH(2-) + L-histidine zwitterion ⇌ L-histidinol(1+) + H2O + 2 NAD(+) | intracellular | 1.1.1.23 | hisD or MetaCyc_GHK4_1187_MONOMER | -
MNXR22890_i | H(+) + NADH(2-) + isobutyraldehyde ⇌ isobutanol + NAD(+) | intracellular | 1.1.1.1 | MetaCyc_GHK4_3294_MONOMER or MetaCyc_GHK4_3798_MONOMER or MetaCyc_GHK4_1476_MONOMER or MetaCyc_GHK4_2177_MONOMER | -
MNXR22908_i | H(+) + NADH(2-) + 2-methylbutanal ⇌ 2-methylbutan-1-ol + NAD(+) | intracellular | 1.1.1.1 | MetaCyc_GHK4_3294_MONOMER or MetaCyc_GHK4_3798_MONOMER or MetaCyc_GHK4_1476_MONOMER or MetaCyc_GHK4_2177_MONOMER | -
MNXR62610_i | H(+) + NADH(2-) + 3-oxodecanoyl-CoA ⇌ (S)-3-hydroxydecanoyl-CoA + NAD(+) | intracellular | 1.1.1.35 | MetaCyc_GHK4_30_MONOMER or MetaCyc_GHK4_2265_MONOMER | -
R04049 | H(+) + NADH(2-) + 3-dehydro-2-deoxy-D-gluconate ⇌ 2-deoxy-D-gluconate + NAD(+) | intracellular | 1.1.1.125 | MetaCyc_GHK4_3300_MONOMER | -
MNXR62629_i | H(+) + NADH(2-) + 3-oxohexanoyl-CoA ⇌ (S)-3-hydroxyhexanoyl-CoA + NAD(+) | intracellular | 1.1.1.35 | MetaCyc_GHK4_30_MONOMER or MetaCyc_GHK4_2265_MONOMER | -
MNXR61936_i | 2 H(+) + NADH(2-) + sirohydrochlorin ⇌ H(+) + precorrin-2(7-) + NAD(+) | intracellular | 1.3.1.76 | MetaCyc_GHK4_4303_MONOMER | -
MNXR4115_i | H(+) + precorrin-3A(7-) + S-adenosyl-L-homocysteine ⇌ S-adenosyl-L-methionine + precorrin-2(7-) | intracellular | 2.1.1.130 | - | -
MNXR63613_i | 4 H(+) + cobalt-precorrin-2 ⇌ precorrin-2(7-) + Co(2+) | intracellular | 4.99.1.3 | - | -
MNXR6043_i | S-adenosyl-L-homocysteine + precorrin-2(7-) ⇌ S-adenosyl-L-methionine + precorrin-1(8-) | intracellular | 2.1.1.107 | MetaCyc_GHK4_302_MONOMER | -
S-adenosyl-L-methionine:uroporphyrinogen-III C-methyltransferase | H(+) + S-adenosyl-L-homocysteine + precorrin-1(8-) ⇌ S-adenosyl-L-methionine + uroporphyrinogen III(8-) | intracellular | 2.1.1.107 | MetaCyc_GHK4_4303_MONOMER or MetaCyc_GHK4_302_MONOMER | -
MNXR710_i | H(+) + S-adenosyl-L-homocysteine + menaquinol-8 ⇌ S-adenosyl-L-methionine + 2-demethylmenaquinol-8 | intracellular | 2.1.1.163 | MetaCyc_GHK4_106_MONOMER | -
MNXR55224_i | H(+) + 1,4-dihydroxy-2-naphthoate + all-trans-Octaprenyl diphosphate ⇌ diphosphate(3-) + CO(2) + 2-demethylmenaquinol-8 | intracellular | 2.5.1.74 | MetaCyc_GHK4_259_MONOMER | -
MNXR3068_i | D-threo-isocitrate(3-) + NAD(+) ⇌ NADH(2-) + CO(2) + 2-oxoglutarate | intracellular | 1.1.1.286, 1.1.1.41 | MetaCyc_GHK4_1059_MONOMER | -
MNXR61606_i | 2-oxoglutarate + aromatic amino acid ⇌ L-glutamate + an aromatic oxo-acid | intracellular | 2.6.1.57 | MetaCyc_GHK4_4169_MONOMER or MetaCyc_GHK4_1951_MONOMER | -
MNXR63159_i | H2O + 4-hydroxy-2-nonenal-glutathione conjugate ⇌ L-glutamate + 4-hydroxy-2-nonenal-[Cys-Gly] conjugate | intracellular | 3.4.19.9 | - | -
MNXR62712_i | H(+) + 2-oxoglutarate + an aminated amine donor ⇌ L-glutamate + a deaminated amine donor | intracellular | 2.6.1.- | - | -
MNXR63924_i | 2 H(+) + diphosphate(3-) + AMP + glutamyl-queuosine at position 34 of a tRNAAsp ⇌ ATP + L-glutamate + queuosine at position 34 of a tRNAAsp | intracellular | 2.4.1.- | MetaCyc_GHK4_2561_MONOMER | -
MNXR63001_i | L-glutamate + N-acetylglutaminylglutamine amide ⇌ L-glutamine zwitterion + N-acetylglutaminylglutamine | intracellular | - | MetaCyc_GHK4_1830_MONOMER | -
MNXR63000_i | H(+) + CoA + H2O + N-acetylglutaminylglutamine ⇌ acetyl-CoA(4-) + 2 L-glutamine zwitterion | intracellular | - | - | -
MNXR63113_i | CoA + 3-oxodecanoyl-CoA ⇌ acetyl-CoA(4-) + octanoyl-CoA(4-) | intracellular | 2.3.1.16 | - | -
MNXR61852_i | H(+) + ADP + phosphate + malonyl-CoA ⇌ acetyl-CoA(4-) + ATP + bicarbonate | intracellular | 6.4.1.2 | MetaCyc_GHK4_3850_MONOMER or MetaCyc_GHK4_2246_MONOMER or MetaCyc_GHK4_2359_MONOMER or MetaCyc_GHK4_2987_MONOMER or MetaCyc_GHK4_2988_MONOMER | -
MNXR6776_i | oxaloacetate + phosphate ⇌ bicarbonate + phosphoenolpyruvate | intracellular | 4.1.1.31 | MetaCyc_GHK4_2855_MONOMER | -
MNXR20175_i | H(+) + a carboxylated-biotinylated [BCCP dimer] + ADP + phosphate ⇌ ATP + bicarbonate + a biotinylated [BCCP dimer] | intracellular | 6.3.4.14 | - | -
MNXR61460_i | H(+) + NADH(2-) + bicarbonate + propanoyl-CoA ⇌ CoA + H2O + 2-methyl-3-oxopropanoate + NAD(+) | intracellular | 1.2.1.27 | MetaCyc_GHK4_3854_MONOMER | -
fluoroacetaldehyde:NAD+ oxidoreductase | H2O + fluoroacetaldehyde + NAD(+) ⇌ 2 H(+) + NADH(2-) + fluoroacetate | intracellular | 1.2.1.69 | - | -
MNXR21331_i | H(+) + NADH(2-) + 4-hydroxybenzoyl-acetyl-CoA ⇌ 3-(4-hydroxyphenyl)-3-hydroxy-propionyl-CoA + NAD(+) | intracellular | 1.1.1.35 | MetaCyc_GHK4_30_MONOMER or MetaCyc_GHK4_2265_MONOMER | -
MNXR21330_i | H2O + 4-coumaroyl-CoA ⇌ 3-(4-hydroxyphenyl)-3-hydroxy-propionyl-CoA | intracellular | 4.2.1.17 | MetaCyc_GHK4_3849_MONOMER or MetaCyc_GHK4_3857_MONOMER or MetaCyc_GHK4_4359_MONOMER or MetaCyc_GHK4_4367_MONOMER or MetaCyc_GHK4_3856_MONOMER or MetaCyc_GHK4_4360_MONOMER | -
MNXR21032_i | H(+) + NADH(2-) + (5-hydroxyindol-3-yl)acetaldehyde ⇌ NAD(+) + 5-hydroxytryptophol | intracellular | 1.1.1.1 | MetaCyc_GHK4_3294_MONOMER or MetaCyc_GHK4_3798_MONOMER or MetaCyc_GHK4_1476_MONOMER or MetaCyc_GHK4_2177_MONOMER | -
MNXR4977_i | H(+) + NADH(2-) + D-tagaturonate ⇌ D-altronate + NAD(+) | intracellular | 1.1.1.58 | MetaCyc_GHK4_4945_MONOMER | -
MNXR22345_i | H(+) + NADH(2-) + 3-[(3aS,4S,5R,7aS)-5-hydroxy-7a-methyl-1-oxo-octahydro-1H-inden-4-yl]-3-oxopropanoyl-CoA ⇌ NAD(+) + 3-[(3aS,4S,5R,7aS)-5-hydroxy-7a-methyl-1-oxo-octahydro-1H-inden-4-yl]-3-hydroxypropanoyl-CoA | intracellular | 1.1.1.35 | MetaCyc_GHK4_30_MONOMER or MetaCyc_GHK4_2265_MONOMER | -
MNXR22344_i | H2O + (2E)-3-[(3aS,4S,5R,7aS)-5-hydroxy-7a-methyl-1-oxo-octahydro-1H-inden-4-yl]prop-2-enoyl-CoA ⇌ 3-[(3aS,4S,5R,7aS)-5-hydroxy-7a-methyl-1-oxo-octahydro-1H-inden-4-yl]-3-hydroxypropanoyl-CoA | intracellular | 4.2.1.- | - | -
MNXR37188_i | H(+) + NADH(2-) + keto-D-fructuronate ⇌ D-mannonate + NAD(+) | intracellular | 1.1.1.57 | MetaCyc_GHK4_4945_MONOMER | -
RXN-13854 | NH4(+) + 2 H2O + 3 NAD(+) ⇌ nitrite + 3 NADH(2-) + 4 H(+) | intracellular | - | MetaCyc_GHK4_4220_MONOMER or MetaCyc_GHK4_4293_MONOMER or MetaCyc_GHK4_4294_MONOMER | -
MNXR62429_i | H(+) + NADH(2-) + acetoacetyl-CoA ⇌ (S)-3-hydroxybutanoyl-CoA(4-) + NAD(+) | intracellular | 1.1.1.35 | MetaCyc_GHK4_30_MONOMER or MetaCyc_GHK4_2265_MONOMER | -
MNXR62107_i | H2O + NAD(+) + a primary alcohol ⇌ H(+) + NADH(2-) + alkyl hydroperoxide | intracellular | 1.8.1.- | MetaCyc_GHK4_4923_MONOMER or MetaCyc_GHK4_4924_MONOMER | -
MNXR57437_i | A + alkyl hydroperoxide ⇌ 2 a primary alcohol | intracellular | 1.11.2.3 | MetaCyc_GHK4_3685_MONOMER or MetaCyc_GHK4_4001_MONOMER | -
MNXR61891_i | acceptor beta-D-glucuronoside + H2O ⇌ a primary alcohol + D-glucuronate | intracellular | 3.2.1.31 | - | -
phosphate-monoester phosphohydrolase | a primary alcohol + phosphate ⇌ phosphate monoester (0) + H2O | intracellular | 3.1.3.1, 3.1.3.2 | MetaCyc_GHK4_3930_MONOMER or MetaCyc_GHK4_640_MONOMER or MetaCyc_GHK4_2624_MONOMER or MetaCyc_GHK4_3810_MONOMER or MetaCyc_GHK4_4312_MONOMER or MetaCyc_GHK4_1311_MONOMER or MetaCyc_GHK4_2221_MONOMER | -
Glycerophosphodiester glycerophosphohydrolase | H2O + glycerol 1-phosphodiester ⇌ H(+) + sn-glycerol 3-phosphate(2-) + a primary alcohol | intracellular | 3.1.4.46 | MetaCyc_GHK4_3377_MONOMER or MetaCyc_GHK4_2438_MONOMER | -
MNXR63889_i | H(+) + ADP + 3-(3-sn-phosphatidyl)-sn-glycerol 1-phosphate ⇌ ATP + sn-glycerol 3-phosphate(2-) | intracellular | - | MetaCyc_GHK4_3926_MONOMER | -
MNXR63856_i | sn-glycerol 1-phosphate(2-) + a diacylglycerol prolipoprotein ⇌ a prolipoprotein + sn-glycerol 3-phosphate(2-) | intracellular | - | MetaCyc_GHK4_535_MONOMER | -
MNXR61799_i | a prolipoprotein + H2O ⇌ a cleaved lipoprotein signal peptide + lipoprotein | intracellular | 3.4.23.36 | MetaCyc_GHK4_547_MONOMER | -
UDP-galactose:sn-glycerol-3-phosphate 2-alpha-D-galactosyltransferase | H(+) + UDP + 2-(alpha-D-galactosyl)-sn-glycerol 3-phosphate(2-) ⇌ sn-glycerol 3-phosphate(2-) + UDP-alpha-D-galactose | intracellular | 2.4.1.137 | MetaCyc_GHK4_1518_MONOMER | -
MNXR55516_i | Ubiquinone-8 + sn-glycerol 3-phosphate(2-) ⇌ ubiquinol-8 + glycerone phosphate | intracellular | 1.1.5.3, 1.1.99.5 | MetaCyc_GHK4_2445_MONOMER | -
MNXR21689_i | fluoroacetaldehyde + glycerone phosphate ⇌ 5-fluoro-5-deoxy-d-ribulose-1-phosphate | intracellular | - | - | -
MNXR21688_i | 5-fluoro-5-deoxy-D-ribose-1-phosphate ⇌ 5-fluoro-5-deoxy-d-ribulose-1-phosphate | intracellular | 5.3.1.- | - | -
Phosphoenolpyruvate:glycerone phosphotransferase | pyruvate + glycerone phosphate ⇌ glycerone + phosphoenolpyruvate | intracellular | 2.7.1.121 | MetaCyc_GHK4_375_MONOMER or MetaCyc_GHK4_376_MONOMER | -
MNXR37937_i | glycerone + D-glyceraldehyde 3-phosphate ⇌ beta-D-fructofuranose 6-phosphate(2-) | intracellular | 4.1.2.- | MetaCyc_GHK4_4809_MONOMER | -
MNXR37190_i | H(+) + NADH(2-) + beta-D-fructofuranose 6-phosphate(2-) ⇌ NAD(+) + D-mannitol 1-phosphate | intracellular | 1.1.1.17 | MetaCyc_GHK4_380_MONOMER | -
MNXR22324_i | H(+) + NADH(2-) + 3,22-dioxochol-4-en-24-oyl-CoA ⇌ NAD(+) + 22-hydroxy-3-oxochol-4-en-24-oyl-CoA | intracellular | 1.1.1.35 | MetaCyc_GHK4_30_MONOMER or MetaCyc_GHK4_2265_MONOMER | -
MNXR61444_i | H(+) + NADH(2-) + 3-oxo-fatty acyl-CoA(4-) ⇌ a (3S)-3-hydroxyacyl-CoA + NAD(+) | intracellular | 1.1.1.211, 1.1.1.35 | MetaCyc_GHK4_30_MONOMER or MetaCyc_GHK4_2265_MONOMER | -
MNXR20333_i | H2O + a trans-2-enoyl-CoA ⇌ a (3S)-3-hydroxyacyl-CoA | intracellular | 4.2.1.17, 4.2.1.74 | MetaCyc_GHK4_3849_MONOMER or MetaCyc_GHK4_3857_MONOMER or MetaCyc_GHK4_4359_MONOMER or MetaCyc_GHK4_4367_MONOMER or MetaCyc_GHK4_3856_MONOMER or MetaCyc_GHK4_4360_MONOMER | -
MNXR20609_i | a (3R)-3-hydroxyacyl-CoA ⇌ a (3S)-3-hydroxyacyl-CoA | intracellular | 5.1.2.3 | MetaCyc_GHK4_30_MONOMER | -
MNXR22320_i | H(+) + NADH(2-) + 3,24-dioxocholest-4-en-26-oyl-CoA ⇌ NAD(+) + 24-hydroxy-3-oxocholest-4-en-26-oyl-CoA | intracellular | 1.1.1.35 | MetaCyc_GHK4_30_MONOMER or MetaCyc_GHK4_2265_MONOMER | -
MNXR37719_i | 5,6,7,8-tetrahydrobiopterin + NAD(+) ⇌ H(+) + NADH(2-) + 7,8-dihydrobiopterin | intracellular | 1.5.1.- | - | -
MNXR37718_i | 4a-hydroxytetrahydrobiopterin ⇌ H2O + 7,8-dihydrobiopterin | intracellular | 4.2.1.96 | MetaCyc_GHK4_3809_MONOMER | -
NADH:trimethylamine-N-oxide oxidoreductase | H2O + trimethylamine + NAD(+) ⇌ 2 H(+) + NADH(2-) + trimethylamine N-oxide | intracellular | 1.6.6.9, 1.7.2.3 | MetaCyc_GHK4_1211_MONOMER | -
RXN-13909 | q-10-formyldihydrofolate: C20H19N7O7 + NADH(2-) + H(+) ⇌ 10-formyltetrahydrofolate(2-) + NAD(+) | intracellular | - | MetaCyc_GHK4_4831_MONOMER | -
RXN-13907 | L-phenylalanine + 10-formyltetrahydrofolate(2-) + dioxygen ⇌ L-tyrosine zwitterion + 10-formyltetrahydrofolate-4a-carbinolamine: C20H21N7O8 | intracellular | - | MetaCyc_GHK4_3808_MONOMER | -
L-phenylalanine,tetrahydrobiopterin:oxygen oxidoreductase(4-hydroxylating) | 5,6,7,8-tetrahydrobiopterin + dioxygen + L-phenylalanine ⇌ 4a-hydroxytetrahydrobiopterin + L-tyrosine zwitterion | intracellular | 1.14.16.1 | MetaCyc_GHK4_3808_MONOMER | -
MNXR57578_i | 2 H(+) + 2-iminoacetate + 5'-deoxyadenosine + L-methionine zwitterion + 4-methylphenol + an oxidized electron acceptor ⇌ S-adenosyl-L-methionine + AH2 + L-tyrosine zwitterion | intracellular | 4.1.99.19 | MetaCyc_GHK4_3158_MONOMER | -
succinate:acceptor oxidoreductase | AH2 + fumarate(2-) ⇌ succinate(2-) + an oxidized electron acceptor | intracellular | 1.3.99.1 | sdhC or sdhD or sdhA or VP_RS04125 or frdA or VP_RS13985 or frdC or frdD or MetaCyc_GHK4_2949_MONOMER or MetaCyc_GHK4_2950_MONOMER or MetaCyc_GHK4_886_MONOMER or MetaCyc_GHK4_887_MONOMER or MetaCyc_GHK4_2947_MONOMER or MetaCyc_GHK4_2948_MONOMER | -
MNXR63485_i | AH2 + poly(sulfide) macromolecule ⇌ poly(sulfide) macromolecule + hydrogen sulfide + an oxidized electron acceptor | intracellular | 1.97.1.3 | MetaCyc_GHK4_1270_MONOMER | -
MNXR37787_i | H(+) + poly(sulfide) macromolecule ⇌ elemental sulfur + hydrogen sulfide | intracellular | - | - | -
MNXR63457_i | 2 H(+) + 2 a reduced c-type cytochrome + elemental sulfur ⇌ 2 ferricytochrome c + hydrogen sulfide | intracellular | 1.8.2.3 | MetaCyc_GHK4_1270_MONOMER | -
MNXR62051_i | H2O + nitric oxide + ferricytochrome c ⇌ 2 H(+) + nitrite + a reduced c-type cytochrome | intracellular | 1.7.2.1 | MetaCyc_GHK4_4220_MONOMER or MetaCyc_GHK4_4293_MONOMER or MetaCyc_GHK4_4294_MONOMER | -
MNXR61471_i | 7 H(+) + nitrite + 6 a reduced c-type cytochrome ⇌ NH4(+) + 2 H2O + 6 ferricytochrome c | intracellular | 1.7.2.2 | MetaCyc_GHK4_4220_MONOMER or MetaCyc_GHK4_4293_MONOMER or MetaCyc_GHK4_4294_MONOMER or MetaCyc_GHK4_1980_MONOMER | -
MNXR61914_i | 2 H2O + 4 ferricytochrome c ⇌ 4 a reduced c-type cytochrome + dioxygen | intracellular | 1.9.3.1 | MetaCyc_GHK4_3768_MONOMER or MetaCyc_GHK4_3769_MONOMER or MetaCyc_GHK4_3771_MONOMER or MetaCyc_GHK4_1592_MONOMER or MetaCyc_GHK4_1593_MONOMER or MetaCyc_GHK4_1594_MONOMER or MetaCyc_GHK4_1595_MONOMER or MetaCyc_GHK4_2675_MONOMER | -
MNXR61999_i | (S)-lactate + 2 ferricytochrome c ⇌ 2 a reduced c-type cytochrome + pyruvate | intracellular | 1.1.2.3 | MetaCyc_GHK4_4739_MONOMER | -
MNXR63083_i | 3 H(+) + a reduced c-type cytochrome + nitric oxide ⇌ ferricytochrome c + hydroxylamine | intracellular | 1.7.2.- | - | -
MNXR61976_i | H2O + 2 ferricytochrome c + hydroxylamine ⇌ 5 H(+) + nitrite + 2 a reduced c-type cytochrome | intracellular | 1.7.2.- | - | -
MNXR63084_i | a reduced c-type cytochrome + an oxidized cytochrome c554 ⇌ a reduced cytochrome c554 + ferricytochrome c | intracellular | - | - | -
MNXR61915_i | 2 H2O + 2 ferricytochrome c ⇌ 2 a reduced c-type cytochrome + hydrogen peroxide | intracellular | 1.11.1.5 | MetaCyc_GHK4_4341_MONOMER or MetaCyc_GHK4_1769_MONOMER | -
MNXR61449_i | 2 a reduced c-type cytochrome + L-glutamine residue ⇌ an ubiquinol + 2 ferricytochrome c | intracellular | 1.10.2.2 | MetaCyc_GHK4_453_MONOMER or MetaCyc_GHK4_454_MONOMER or MetaCyc_GHK4_455_MONOMER | -
MNXR62271_i | ethanol + L-glutamine residue ⇌ an ubiquinol + acetaldehyde | intracellular | 1.1.5.5 | MetaCyc_GHK4_3294_MONOMER or MetaCyc_GHK4_3798_MONOMER or MetaCyc_GHK4_1476_MONOMER or MetaCyc_GHK4_2177_MONOMER | -
MNXR21696_i | H(+) + an ubiquinol + S-adenosyl-L-homocysteine ⇌ S-adenosyl-L-methionine + a demethylated ubiquinol | intracellular | 2.1.1.64 | MetaCyc_GHK4_1984_MONOMER | -
S-adenosyl-L-methionine:fluoride adenosyltransferase | 5'-deoxy-5'-fluoroadenosine + L-methionine zwitterion ⇌ S-adenosyl-L-methionine + fluoride | intracellular | 2.5.1.63 | - | -
MNXR23725_i | H(+) + S-adenosyl-L-homocysteine + ubiquinol-10 ⇌ S-adenosyl-L-methionine + 3-demethylubiquinol-10 | intracellular | 2.1.1.64 | MetaCyc_GHK4_1984_MONOMER | -
MNXR1632_i | H(+) + S-adenosyl-L-homocysteine + ubiquinol-8 ⇌ S-adenosyl-L-methionine + 3-demethylubiquinol-8 | intracellular | 2.1.1.64 | MetaCyc_GHK4_1984_MONOMER | -
MNXR62055_i | H2O + 3-demethylubiquinol-8 + an oxidized electron acceptor ⇌ 5-methoxy-2-methyl-3-octaprenylhydroquinone + AH2 + dioxygen | intracellular | 1.14.-.- | MetaCyc_GHK4_754_MONOMER | -
MNXR36762_i | H(+) + 5-methoxy-2-methyl-3-octaprenylhydroquinone + S-adenosyl-L-homocysteine ⇌ S-adenosyl-L-methionine + 6-methoxy-2-octaprenylhydroquinone | intracellular | 2.1.1.201 | MetaCyc_GHK4_106_MONOMER | -
MNXR36761_i | H2O + NADP(+) + 6-methoxy-2-octaprenylhydroquinone ⇌ H(+) + 2-methoxy-6-(all-trans-octaprenyl)phenol + dioxygen + NADPH | intracellular | 1.14.13.- | MetaCyc_GHK4_2654_MONOMER or MetaCyc_GHK4_2655_MONOMER | -
nitric oxide, NADPH2:oxygen oxidoreductase | H(+) + 2 nitrate + NADP(+) ⇌ 2 nitric oxide + 2 dioxygen + NADPH | intracellular | 1.14.12.17 | MetaCyc_GHK4_2903_MONOMER | -
R09996 | dioxygen + dinitrogen ⇌ 2 nitric oxide | intracellular | - | - | -
MNXR62050_i | H2O + 2 ferricytochrome c + dinitrogen oxide ⇌ 2 H(+) + 2 a reduced c-type cytochrome + 2 nitric oxide | intracellular | 1.7.2.5 | - | -
MNXR62554_i | H2O + 2 ferricytochrome c + dinitrogen ⇌ 2 H(+) + 2 a reduced c-type cytochrome + dinitrogen oxide | intracellular | 1.7.2.4 | - | -
MNXR61920_i | 2 H(+) + 2 a reduced c-type cytochrome + pyruvate ⇌ 2 ferricytochrome c + (R)-lactate | intracellular | 1.1.2.4 | MetaCyc_GHK4_3378_MONOMER | -
MNXR61446_i | 2 H(+) + 2 a reduced cytochrome c-553 + pyruvate ⇌ 2 an oxidized cytochrome c-553 + (R)-lactate | intracellular | 1.1.2.5 | MetaCyc_GHK4_3375_MONOMER or MetaCyc_GHK4_2767_MONOMER | -
MNXR49244_i | pyruvate + an electron-transfer-related quinol ⇌ an electron-transfer-related quinone + (R)-lactate | intracellular | 1.1.5.- | MetaCyc_GHK4_3375_MONOMER or MetaCyc_GHK4_2767_MONOMER | -
MNXR49238_i | NH4(+) + pyruvate + an electron-transfer-related quinol ⇌ D-alanine zwitterion + H2O + an electron-transfer-related quinone | intracellular | 1.4.5.- | - | -
MNXR49865_i | glycerone phosphate + an electron-transfer-related quinol ⇌ an electron-transfer-related quinone + sn-glycerol 3-phosphate(2-) | intracellular | 1.1.5.3 | MetaCyc_GHK4_2445_MONOMER | -
MNXR62325_i | H2O + an electron-transfer-related quinone + a D-amino acid ⇌ NH4(+) + a 2-oxocarboxylate + an electron-transfer-related quinol | intracellular | 1.4.5.1 | MetaCyc_GHK4_1380_MONOMER | -
D-amino-acid:(acceptor) oxidoreductase (deaminating) | H2O + a D-amino acid + an oxidized electron acceptor ⇌ H(+) + NH4(+) + AH2 + a 2-oxocarboxylate | intracellular | 1.4.99.1 | MetaCyc_GHK4_1380_MONOMER or MetaCyc_GHK4_642_MONOMER | -
ammonia:acceptor oxidoreductase | AH2 + hydroxylamine ⇌ NH4(+) + H2O + an oxidized electron acceptor | intracellular | 1.7.99.1 | MetaCyc_GHK4_1238_MONOMER | -
MNXR63511_i | tetrathionate(2-) + AH2 ⇌ 2 trioxidosulfanidosulfate(1-) + an oxidized electron acceptor | intracellular | 1.97.1.- | MetaCyc_GHK4_2067_MONOMER or MetaCyc_GHK4_2068_MONOMER or MetaCyc_GHK4_2069_MONOMER | -
MNXR63289_i | H(+) + 2-acetyllactate + an oxidized electron acceptor ⇌ CO(2) + butane-2,3-dione + AH2 | intracellular | - | - | -
NADH:acceptor oxidoreductase | H(+) + NADH(2-) + an oxidized electron acceptor ⇌ AH2 + NAD(+) | intracellular | 1.6.99.3, 1.6.99.5 | MetaCyc_GHK4_1019_MONOMER | -
ammonia monooxygenase | H2O + hydroxylamine + an oxidized electron acceptor ⇌ NH4(+) + AH2 + dioxygen | intracellular | 1.14.99.39 | - | -
donor:hydrogen-peroxide oxidoreductase | 2 H2O + an oxidized electron acceptor ⇌ hydrogen peroxide + AH2 | intracellular | 1.11.1.16, 1.11.1.21, 1.11.1.7 | MetaCyc_GHK4_3537_MONOMER or MetaCyc_GHK4_3685_MONOMER or MetaCyc_GHK4_4001_MONOMER or MetaCyc_GHK4_4658_MONOMER | -
MNXR63514_i | 2 H2O + a palmitoleoyl-[acp] + an oxidized electron acceptor ⇌ AH2 + dioxygen + a palmitoyl-[acp] | intracellular | 1.14.99.- | MetaCyc_GHK4_3940_MONOMER | -